iCEL1314 (mxl6w94/C.elegans-longevity-simulation): Nicotinate and nicotinamide metabolism
Organism: Caenorhabditis elegans
15 reactions and 20 genes.
The model file names no subsystems; reactions are grouped by the subsystem or pathway that their identifiers have in BiGG, VMH, KEGG or MetaCyc, so a group may be only a fragment of its pathway.

1. Nicotinate-nucleotide:pyrophosphate phosphoribosyltransferase (carboxylating) (RC03348), EC 2.4.2.19
   Quinolinate + 2 H+ + 5-Phospho-alpha-D-ribose 1-diphosphate => Nicotinate D-ribonucleotide + Diphosphate + CO2  (cytosol)
   Genes: umps-1 [WBGene00011559]
   KEGG R03348

2. Nicotinate D-ribonucleotide:diphosphate phosphoribosyltransferase (RC01724), EC 6.3.4.21
   H+ + 5-Phospho-alpha-D-ribose 1-diphosphate + Nicotinate <=> Nicotinate D-ribonucleotide + Diphosphate  (cytosol)
   Genes: nprt-1 [WBGene00021882]
   KEGG R01724

3. Nicotinate D-ribonucleotide phosphohydrolase (RC03346), EC 3.1.3.5
   Nicotinate D-ribonucleotide + H2O => Nicotinate D-ribonucleoside + Phosphate  (cytosol)
   Genes: F25B5.3 [WBGene00017775] or Y10G11A.1 [WBGene00012423] or ntfc-1 [WBGene00022201]
   KEGG R03346

4. Nicotinate D-ribonucleoside:orthophosphate ribosyltransferase (RC02295), EC 2.4.2.1
   H+ + alpha-D-Ribose 1-phosphate + Nicotinate <=> Phosphate + Nicotinate D-ribonucleoside  (cytosol)
   Genes: pnp-1 [WBGene00019298]
   KEGG R02295

5. ATP:nicotinamide-nucleotide adenylyltransferase (RC03005), EC 2.7.7.1, 2.7.7.18
   Nicotinate D-ribonucleotide + H+ + ATP <=> Deamino-NAD+ + Diphosphate  (cytosol)
   Genes: nmat-1 [WBGene00012295] or nmat-2 [WBGene00009176]
   KEGG R03005

6. Deamido-NAD+:L-glutamine amido-ligase (AMP-forming) (RC00257), EC 6.3.5.1
   Deamino-NAD+ + H2O + ATP + L-Glutamine => L-Glutamate + Diphosphate + AMP + NAD+ + H+  (cytosol)
   Genes: qns-1 [WBGene00007698]
   KEGG R00257

7. Deaminido NAD diphosphatase (RC03004), EC 3.6.1.9
   Deamino-NAD+ + H2O => Nicotinate D-ribonucleotide + AMP + 2 H+  (cytosol)
   Genes: enpp-1 [WBGene00007753] or C27A7.3 [WBGene00007755]
   KEGG R03004

8. NAD nucleosidase (RC00102), EC 3.5.1.-
   H2O + NAD+ => Nicotinamide + ADPribose + H+  (cytosol)
   Genes: sir-2.1 [WBGene00004800] or sir-2.2 [WBGene00004801] or sir-2.3 [WBGene00004802] or sir-2.4 [WBGene00004803]
   KEGG R00102

9. S-Adenosyl-L-methionine:nicotinamide N-methyltransferase (RC01269), EC 2.1.1.1
   S-Adenosyl-L-methionine + Nicotinamide => S-Adenosyl-L-homocysteine + 1-Methylnicotinamide  (cytosol)
   Genes: anmt-1 [WBGene00015124] or anmt-3 [WBGene00011573]
   KEGG R01269

10. nicotinamidase (RC01268), EC 3.5.1.19
   H2O + Nicotinamide => Ammonium + Nicotinate  (cytosol)
   Genes: pnc-1 [WBGene00021395] or pnc-2 [WBGene00013336]
   KEGG R01268

11. N-Ribosylnicotinamide:orthophosphate ribosyltransferase (RC02294), EC 2.4.2.1
   N-Ribosylnicotinamide + Phosphate <=> H+ + alpha-D-Ribose 1-phosphate + Nicotinamide  (cytosol)
   Genes: pnp-1 [WBGene00019298]
   KEGG R02294

12. NADPH:NAD+ oxidoreductase (RM00112), EC 1.6.1.2
   NADH + NADP+ => NAD+ + NADPH  (mitochondria)
   Genes: nnt-1 [WBGene00003778]
   KEGG R00112 Closed in the default model.

13. NAD+ phosphohydrolase (RC00103), EC 3.6.1.9
   H2O + NAD+ => NMN + AMP + 2 H+  (cytosol)
   Genes: enpp-1 [WBGene00007753] or C27A7.3 [WBGene00007755]
   KEGG R00103

14. ATP:nicotinamide-nucleotide adenylyltransferase (RC00137), EC 2.7.7.1, 2.7.7.18
   NMN + H+ + ATP <=> Diphosphate + NAD+  (cytosol)
   Genes: nmat-1 [WBGene00012295] or nmat-2 [WBGene00009176]
   KEGG R00137

15. Nicotinamide ribonucleotide phosphohydrolase (RC02323), EC 3.1.3.5
   H2O + NMN => Phosphate + N-Ribosylnicotinamide  (cytosol)
   Genes: F25B5.3 [WBGene00017775] or Y10G11A.1 [WBGene00012423] or ntfc-1 [WBGene00022201]
   KEGG R02323

Genes: anmt-1, anmt-3, pnc-1, pnc-2, pnp-1, umps-1, nmat-1, nmat-2, qns-1, nprt-1, sir-2.1, sir-2.2, sir-2.3, sir-2.4, nnt-1, enpp-1, C27A7.3, F25B5.3, Y10G11A.1, ntfc-1